# Cardiolipin Biosynthesis CL(20:5(5Z,8Z,11Z,14Z,17Z)/16:0/18:0/16:1(9Z)) (SMP0682093)

Organism: Rattus norvegicus
Category: Metabolite Pathway / Metabolic
Propagated by homology from SMP0233677

## Summary
Cardiolipin (CL) is an important component of the inner mitochondrial membrane where it constitutes about 20% of the total lipid composition. It is essential for the optimal function of numerous enzymes that are involved in mitochondrial energy metabolism (Wikipedia). Cardiolipin biosynthesis occurs mainly in the mitochondria, but there also exists an alternative synthesis route for CDP-diacylglycerol that takes place in the endoplasmic reticulum. This second route may supplement this pathway. All membrane-localized enzymes are coloured dark green in the image. First, dihydroxyacetone phosphate (or glycerone phosphate) from glycolysis is used by the cytosolic enzyme glycerol-3-phosphate dehydrogenase [NAD(+)] to synthesize sn-glycerol 3-phosphate. Second, the mitochondrial outer membrane enzyme glycerol-3-phosphate acyltransferase esterifies an acyl-group to the sn-1 position of sn-glycerol 3-phosphate to form 1-acyl-sn-glycerol 3-phosphate (lysophosphatidic acid or LPA). Third, the enzyme 1-acyl-sn-glycerol-3-phosphate acyltransferase converts LPA into phosphatidic acid (PA or 1,2-diacyl-sn-glycerol 3-phosphate) by esterifying an acyl-group to the sn-2 position of the glycerol backbone. PA is then transferred to the inner mitochondrial membrane to continue cardiolipin synthesis. Fourth, magnesium-dependent phosphatidate cytidylyltransferase catalyzes the conversion of PA into CDP-diacylglycerol. Fifth, CDP-diacylglycerol--glycerol-3-phosphate 3-phosphatidyltransferase synthesizes phosphatidylglycerophosphate (PGP). Sixth, phosphatidylglycerophosphatase and protein-tyrosine phosphatase dephosphorylates PGP to form phosphatidylglycerol (PG). Last, cardiolipin synthase catalyzes the synthesis of cardiolipin by transferring a phosphatidyl group from a second CDP-diacylglycerol to PG. It requires a divalent metal cation cofactor.

## References
PMID 15057822, PMID 22673903, PMID 15489334, PMID 15632090